# Inositol phosphate metabolism - Enterobacter sp. JJBC
KEGG pathway entj00562
Organism: Enterobacter sp. JJBC (Prokaryotes > Bacteria > Enterobacteria > Enterobacter)
Genes are placed on KEGG's reference pathway by orthology. The organism may not use every step.
Only part of this genome's gene assignments is listed here.
Class: Metabolism > Carbohydrate metabolism

## Reactions
  1D-myo-Inositol 3-phosphate => myo-Inositol. 1D-myo-Inositol 3-phosphate + H2O <=> myo-Inositol + Orthophosphate (R01187, EC 3.1.3.25). Catalysed by myo-inositol-1(or 4)-monophosphatase: suhB (RY075_16850).
  Inositol 1-phosphate => myo-Inositol. Inositol 1-phosphate + H2O <=> myo-Inositol + Orthophosphate (R01185, EC 3.1.3.25). Catalysed by myo-inositol-1(or 4)-monophosphatase: suhB.
  Glycerone phosphate => D-Glyceraldehyde 3-phosphate. D-Glyceraldehyde 3-phosphate <=> Glycerone phosphate (R01015, EC 5.3.1.1). Catalysed by triosephosphate isomerase (TIM): tpiA (RY075_22680).
  myo-Inositol 4-phosphate => myo-Inositol. myo-Inositol 4-phosphate + H2O <=> myo-Inositol + Orthophosphate (R01186, EC 3.1.3.25). Catalysed by myo-inositol-1(or 4)-monophosphatase: suhB.
